iPAU1129 (draeger-lab/SBMLsqueezer): Ubiquinone biosynthesis
Organism: Pseudomonas aeruginosa UCBPP-PA14
21 reactions and 17 genes.

reaction | equation | compartment | EC | gene rule | PMID
4-hydroxyphenylpyruvate dioxygenase | O2 + p-hydroxyphenylpyruvate → CO2 + Homogentisate | cytoplasm | 1.13.11.27 | PA14_03000 or PA14_53070 | -
naphthoate synthase | Succinylbenzoyl-CoA → CoA + 1-4-Dihydroxy-2-naphthoate | cytoplasm | 4.1.3.36 | PA14_38470 | -
nitrous-oxide reductase precursor | Ubiquinol-8 + Nitrous oxide → H2O + Q + N2 | cytoplasm | - | PA14_20200 | -
Isochorismate Synthase | Chorismate ⇌ Isochorismate | cytoplasm | 5.4.4.2 | PA14_09210 | -
chorismate pyruvate-lyase (4-hydroxybenzoate-forming) | Chorismate → Pyruvate + 4-Hydroxybenzoate | cytoplasm | 4.1.3.40 | PA14_70720 | -
4-hydroxybenzoate octaprenyltransferase | 4-Hydroxybenzoate + Farnesylfarnesylgeraniol → PPi + 3-Octaprenyl-4-hydroxybenzoate | cytoplasm | 2.5.1.- | PA14_70730 | -
3-octaprenyl-4-hydroxybenzoate carboxy-lyase | H+ + 3-Octaprenyl-4-hydroxybenzoate → CO2 + 2-Octaprenylphenol | cytoplasm | 4.1.1.- | PA14_03130 or PA14_69150 | -
2-Octaprenylphenol hydroxylase | 0.5 O2 + 2-Octaprenylphenol → 2-Octaprenyl-6-hydroxyphenol | cytoplasm | - | PA14_69140 or PA14_66920 | -
2-octaprenyl-6-hydroxyphenol methylase | S-Adenosyl-L-methionine + 2-Octaprenyl-6-hydroxyphenol ⇌ H+ + S-Adenosyl-homocysteine + 2-Octaprenyl-6-methoxyphenol | cytoplasm | 2.1.1.64 | PA14_23220 | -
2-polyprenyl-6-hydroxyphenol methylase | S-Adenosyl-L-methionine + 2-nonaprenyl-6-hydroxyphenol ⇌ S-Adenosyl-homocysteine + 2-nonaprenyl-6-methoxyphenol | cytoplasm | 2.1.1.222 | PA14_23220 | -
3-demethylubiquinone-9 3-methyltransferase | S-Adenosyl-L-methionine + 3-Demethylubiquinol-9 ⇌ Ubiquinol-9 + S-Adenosyl-homocysteine | cytoplasm | 2.1.1.64 | PA14_23220 | -
3-Dimethylubiquinonol 3-methyltransferase | S-Adenosyl-L-methionine + 2-Octaprenyl-3-methyl-5-hydroxy-6-methoxy-1,4-benzoquinol ⇌ H+ + Ubiquinol-8 + S-Adenosyl-homocysteine | cytoplasm | 2.1.1.64 | PA14_23220 | -
2-methoxy-6-polyprenyl-1,4-benzoquinol methylase | S-Adenosyl-L-methionine + 2-nonaprenyl-6-methoxy-1,4-benzoquinol ⇌ S-Adenosyl-homocysteine + 2-nonaprenyl-3-methyl-6-methoxy-1,4-benzoquinol | cytoplasm | 2.1.1.201 | PA14_66900 | -
5-demethoxyubiquinol hydroxylyase | O2 + 2-nonaprenyl-3-methyl-6-methoxy-1,4-benzoquinol ⇌ 3-Demethylubiquinol-9 | cytoplasm | 1.14.-.- | PA14_08400 | -
2-nonaprenyl-6-methoxyphenol hydroxylase | O2 + 2-nonaprenyl-6-methoxyphenol ⇌ 2-nonaprenyl-6-methoxy-1,4-benzoquinol | cytoplasm | 1.14.3.- | PA14_68980 | -
2-octaprenyl-6-methoxyphenol hydroxylase | 0.5 O2 + 2-Octaprenyl-6-methoxyphenol → 2-Octaprenyl-6-methoxy-1,4-benzoquinol | cytoplasm | - | PA14_68980 | -
2-Octaprenyl-6-methoxy-benzoquinol methylase | S-Adenosyl-L-methionine + 2-Octaprenyl-6-methoxy-1,4-benzoquinol → H+ + S-Adenosyl-homocysteine + 2-Octaprenyl3-methyl-6-methoxy- 1,4-benzoquinol | cytoplasm | 2.1.1.201 | PA14_66900 | -
2-Octaprenyl-3-methyl-6-methoxy-1,4-benzoquinol hydroxylase | 0.5 O2 + 2-Octaprenyl3-methyl-6-methoxy- 1,4-benzoquinol → 2-Octaprenyl-3-methyl-5-hydroxy-6-methoxy-1,4-benzoquinol | cytoplasm | - | PA14_68955 | -
4-hydroxybenzoate polyprenyltransferase | 4-Hydroxybenzoate + Solanesyl diphosphate → PPi + Nonaprenyl-4-hydroxybenzoate | cytoplasm | 2.5.1.39 | PA14_70730 | -
nonaprenyl-4-hydroxybenzoate decarboxylase | H+ + Nonaprenyl-4-hydroxybenzoate ⇌ CO2 + 2-nonaprenylphenol | cytoplasm | 4.1.1.- | PA14_11860 or PA14_69150 | -
2-Nonaprenylphenol hydroxylase | 2 H+ + O2 + 2-nonaprenylphenol ⇌ H2O + 2-nonaprenyl-6-hydroxyphenol | cytoplasm | 1.14.13.- | PA14_69140 or PA14_66920 | -

Genes: PA14_03000, PA14_53070, PA14_03130, PA14_69150, PA14_69140, PA14_66920, PA14_08400, PA14_38470, PA14_23220, PA14_20200, PA14_11860, PA14_09210, PA14_66900, PA14_68955, PA14_68980, PA14_70720, PA14_70730